Transport in an organism or community that the file does not name
Subsystem of SyntrophocurvumAlkaliphilum.mdl (vicru93/Community-scale-metabolic-modelling-in-AD), a genome-scale metabolic model of an organism or community that the file does not name. It holds 46 reactions and 76 genes.
The model file names no subsystems; reactions are grouped by the subsystem or pathway that their identifiers have in BiGG, VMH, KEGG or MetaCyc, so a group may be only a fragment of its pathway.

1. Lead (Pb+2) ABC transporter (rxn10344_c0)
   H2O [cytosol] + ATP [cytosol] + Pb [cytosol] => ADP [cytosol] + Phosphate [cytosol] + H+ [cytosol] + Pb [extracellular space]
   Genes: REF_Candidatus_Syntrophocurvum_alkaliphilum_rast.CDS.1354

2. arsenobetaine transport in via proton symport (rxn05505_c0)
   H+ [extracellular space] + ARSENOBETAINE [extracellular space] <=> H+ [cytosol] + ARSENOBETAINE [cytosol]
   Genes: REF_Candidatus_Syntrophocurvum_alkaliphilum_rast.CDS.785 and REF_Candidatus_Syntrophocurvum_alkaliphilum_rast.CDS.1816 and REF_Candidatus_Syntrophocurvum_alkaliphilum_rast.CDS.2083 and REF_Candidatus_Syntrophocurvum_alkaliphilum_rast.CDS.1816_mRNA and REF_Candidatus_Syntrophocurvum_alkaliphilum_rast.CDS.2083_mRNA and REF_Candidatus_Syntrophocurvum_alkaliphilum_rast.CDS.785_mRNA

3. oligopeptide-transporting ATPase (rxn05542_c0), EC 3.6.3.23
   H2O [cytosol] + ATP [cytosol] + L-alanylglycine [extracellular space] => ADP [cytosol] + Phosphate [cytosol] + H+ [cytosol] + L-alanylglycine [cytosol]
   Genes: REF_Candidatus_Syntrophocurvum_alkaliphilum_rast.CDS.1587_mRNA and REF_Candidatus_Syntrophocurvum_alkaliphilum_rast.CDS.1587

4. Dipeptide transport via ABC system (ala-thr) (rxn05545_c0), EC 3.A.1.5.-
   H2O [cytosol] + ATP [cytosol] + ala-L-Thr-L [extracellular space] => ADP [cytosol] + Phosphate [cytosol] + H+ [cytosol] + ala-L-Thr-L [cytosol]
   Genes: REF_Candidatus_Syntrophocurvum_alkaliphilum_rast.CDS.1587_mRNA and REF_Candidatus_Syntrophocurvum_alkaliphilum_rast.CDS.1587

5. phosphate ABC transporter permease protein (rxn11268_c0)
   PPi [cytosol] + H+ [cytosol] => PPi [extracellular space] + H+ [extracellular space]
   Genes: REF_Candidatus_Syntrophocurvum_alkaliphilum_rast.CDS.1465_mRNA and REF_Candidatus_Syntrophocurvum_alkaliphilum_rast.CDS.1465

6. Dipeptide transport via ABC system (ala-glu) (rxn05541_c0), EC 3.A.1.5.-
   H2O [cytosol] + ATP [cytosol] + ala-L-glu-L [extracellular space] => ADP [cytosol] + Phosphate [cytosol] + H+ [cytosol] + ala-L-glu-L [cytosol]
   Genes: REF_Candidatus_Syntrophocurvum_alkaliphilum_rast.CDS.1587_mRNA and REF_Candidatus_Syntrophocurvum_alkaliphilum_rast.CDS.1587

7. calcium efflux  via ABC system (rxn05513_c0), EC 3.6.3.-, 3.6.3.8
   H2O [cytosol] + ATP [cytosol] + Ca2+ [cytosol] => ADP [cytosol] + Phosphate [cytosol] + Ca2+ [extracellular space] + H+ [cytosol]
   Genes: REF_Candidatus_Syntrophocurvum_alkaliphilum_rast.CDS.792_mRNA and REF_Candidatus_Syntrophocurvum_alkaliphilum_rast.CDS.792

8. Na+/glutamate symport (rxn05298_c0)
   L-Glutamate [extracellular space] + Na+ [extracellular space] <=> L-Glutamate [cytosol] + Na+ [cytosol]
   Genes: REF_Candidatus_Syntrophocurvum_alkaliphilum_rast.CDS.1688

9. Copper transport via ABC system (rxn10481_c0)
   H2O [cytosol] + ATP [cytosol] + Cu2+ [extracellular space] => ADP [cytosol] + Phosphate [cytosol] + Cu2+ [cytosol] + H+ [cytosol]
   Genes: REF_Candidatus_Syntrophocurvum_alkaliphilum_rast.CDS.1354

10. oligopeptide-transporting ATPase (rxn05535_c0), EC 3.6.3.23
   H2O [cytosol] + ATP [cytosol] + Gly-Met [extracellular space] => ADP [cytosol] + Phosphate [cytosol] + H+ [cytosol] + Gly-Met [cytosol]
   Genes: REF_Candidatus_Syntrophocurvum_alkaliphilum_rast.CDS.1587_mRNA and REF_Candidatus_Syntrophocurvum_alkaliphilum_rast.CDS.1587

11. phosphate-transporting ATPase (rxn05145_c0), EC 3.6.3.27, 7.3.2.1
   H2O [cytosol] + ATP [cytosol] + Phosphate [extracellular space] => ADP [cytosol] + 2 Phosphate [cytosol] + H+ [cytosol]
   Genes: (REF_Candidatus_Syntrophocurvum_alkaliphilum_rast.CDS.1800 and REF_Candidatus_Syntrophocurvum_alkaliphilum_rast.CDS.1802_mRNA and REF_Candidatus_Syntrophocurvum_alkaliphilum_rast.CDS.1799_mRNA and REF_Candidatus_Syntrophocurvum_alkaliphilum_rast.CDS.1801_mRNA and REF_Candidatus_Syntrophocurvum_alkaliphilum_rast.CDS.1799 and REF_Candidatus_Syntrophocurvum_alkaliphilum_rast.CDS.1801 and REF_Candidatus_Syntrophocurvum_alkaliphilum_rast.CDS.1802 and REF_Candidatus_Syntrophocurvum_alkaliphilum_rast.CDS.1800_mRNA) or (REF_Candidatus_Syntrophocurvum_alkaliphilum_rast.CDS.1554 and REF_Candidatus_Syntrophocurvum_alkaliphilum_rast.CDS.183_mRNA and REF_Candidatus_Syntrophocurvum_alkaliphilum_rast.CDS.183 and REF_Candidatus_Syntrophocurvum_alkaliphilum_rast.CDS.1554_mRNA)

12. zinc transport via ABC system (rxn05150_c0), EC 3.A.1.15.-, 7.2.2.s
   H2O [cytosol] + ATP [cytosol] + Zn2+ [extracellular space] => ADP [cytosol] + Phosphate [cytosol] + Zn2+ [cytosol] + H+ [cytosol]
   Genes: REF_Candidatus_Syntrophocurvum_alkaliphilum_rast.CDS.113_mRNA and REF_Candidatus_Syntrophocurvum_alkaliphilum_rast.CDS.112 and REF_Candidatus_Syntrophocurvum_alkaliphilum_rast.CDS.112_mRNA and REF_Candidatus_Syntrophocurvum_alkaliphilum_rast.CDS.111_mRNA and REF_Candidatus_Syntrophocurvum_alkaliphilum_rast.CDS.111 and REF_Candidatus_Syntrophocurvum_alkaliphilum_rast.CDS.113

13. oligopeptide-transporting ATPase (rxn05533_c0), EC 3.6.3.23
   H2O [cytosol] + ATP [cytosol] + ala-L-asp-L [extracellular space] => ADP [cytosol] + Phosphate [cytosol] + H+ [cytosol] + ala-L-asp-L [cytosol]
   Genes: REF_Candidatus_Syntrophocurvum_alkaliphilum_rast.CDS.1587_mRNA and REF_Candidatus_Syntrophocurvum_alkaliphilum_rast.CDS.1587

14. Gly-Phe ABC transporters (rxn12850_c0), EC 3.A.1.5.-
   H2O [cytosol] + ATP [cytosol] + Gly-Phe [extracellular space] => ADP [cytosol] + Phosphate [cytosol] + H+ [cytosol] + Gly-Phe [cytosol]
   Genes: REF_Candidatus_Syntrophocurvum_alkaliphilum_rast.CDS.1587_mRNA and REF_Candidatus_Syntrophocurvum_alkaliphilum_rast.CDS.1587

15. Butyro-betaine ABC transport (rxn05193_c0)
   H2O [cytosol] + ATP [cytosol] + Butyro-betaine [extracellular space] => ADP [cytosol] + Phosphate [cytosol] + H+ [cytosol] + Butyro-betaine [cytosol]
   Genes: REF_Candidatus_Syntrophocurvum_alkaliphilum_rast.CDS.1562 and REF_Candidatus_Syntrophocurvum_alkaliphilum_rast.CDS.1586 and REF_Candidatus_Syntrophocurvum_alkaliphilum_rast.CDS.1708_mRNA and REF_Candidatus_Syntrophocurvum_alkaliphilum_rast.CDS.1824_mRNA and REF_Candidatus_Syntrophocurvum_alkaliphilum_rast.CDS.1824 and REF_Candidatus_Syntrophocurvum_alkaliphilum_rast.CDS.1708 and REF_Candidatus_Syntrophocurvum_alkaliphilum_rast.CDS.1586_mRNA and REF_Candidatus_Syntrophocurvum_alkaliphilum_rast.CDS.1562_mRNA

16. Gly-Cys ABC transporters (rxn12848_c0), EC 3.A.1.5.-
   H2O [cytosol] + ATP [cytosol] + Gly-Cys [extracellular space] => ADP [cytosol] + Phosphate [cytosol] + H+ [cytosol] + Gly-Cys [cytosol]
   Genes: REF_Candidatus_Syntrophocurvum_alkaliphilum_rast.CDS.1778 and REF_Candidatus_Syntrophocurvum_alkaliphilum_rast.CDS.1587_mRNA and REF_Candidatus_Syntrophocurvum_alkaliphilum_rast.CDS.1587 and REF_Candidatus_Syntrophocurvum_alkaliphilum_rast.CDS.1777

17. Xanthine ion-coupled transport (rxn05202_c0), EC 2.A.40.-.-
   H+ [extracellular space] + XAN [extracellular space] <=> H+ [cytosol] + XAN [cytosol]
   Genes: REF_Candidatus_Syntrophocurvum_alkaliphilum_rast.CDS.781 and REF_Candidatus_Syntrophocurvum_alkaliphilum_rast.CDS.781_mRNA

18. oligopeptide-transporting ATPase (rxn05547_c0), EC 3.6.3.23
   H2O [cytosol] + ATP [cytosol] + Gly-Gln [extracellular space] => ADP [cytosol] + Phosphate [cytosol] + H+ [cytosol] + Gly-Gln [cytosol]
   Genes: REF_Candidatus_Syntrophocurvum_alkaliphilum_rast.CDS.1587_mRNA and REF_Candidatus_Syntrophocurvum_alkaliphilum_rast.CDS.1587

19. ATP phosphohydrolase (vitamin B12-importing) (rxn05515_c0), EC 3.6.3.33
   H2O [cytosol] + ATP [cytosol] + Vitamin B12r [extracellular space] => ADP [cytosol] + Phosphate [cytosol] + H+ [cytosol] + Vitamin B12r [cytosol]
   Genes: REF_Candidatus_Syntrophocurvum_alkaliphilum_rast.CDS.858_mRNA and REF_Candidatus_Syntrophocurvum_alkaliphilum_rast.CDS.857 and REF_Candidatus_Syntrophocurvum_alkaliphilum_rast.CDS.857_mRNA and REF_Candidatus_Syntrophocurvum_alkaliphilum_rast.CDS.858

20. formate transport in via proton symport (rxn05559_c0)
   Formate [extracellular space] + H+ [extracellular space] <=> Formate [cytosol] + H+ [cytosol]
   Genes: REF_Candidatus_Syntrophocurvum_alkaliphilum_rast.CDS.1929_mRNA and REF_Candidatus_Syntrophocurvum_alkaliphilum_rast.CDS.1929

21. sul00010_c (sul00010_c0)
   Formate [cytosol] + 3 H+ [cytosol] + 2 Cytochrome c3+ [cytosol] => CO2 [cytosol] + H+ [extracellular space] + 2 Cytochrome c2+ [cytosol]
   Genes: REF_Candidatus_Syntrophocurvum_alkaliphilum_rast.CDS.513_mRNA and REF_Candidatus_Syntrophocurvum_alkaliphilum_rast.CDS.511 and REF_Candidatus_Syntrophocurvum_alkaliphilum_rast.CDS.514 and REF_Candidatus_Syntrophocurvum_alkaliphilum_rast.CDS.513 and REF_Candidatus_Syntrophocurvum_alkaliphilum_rast.CDS.515 and REF_Candidatus_Syntrophocurvum_alkaliphilum_rast.CDS.511_mRNA

22. Gly-Try ABC transporters (rxn12851_c0), EC 3.A.1.5.-
   H2O [cytosol] + ATP [cytosol] + Gly-Tyr [extracellular space] => ADP [cytosol] + Phosphate [cytosol] + H+ [cytosol] + Gly-Tyr [cytosol]
   Genes: REF_Candidatus_Syntrophocurvum_alkaliphilum_rast.CDS.1587_mRNA and REF_Candidatus_Syntrophocurvum_alkaliphilum_rast.CDS.1587

23. Glycine betaine transport via proton symport, reversible (rxn05579_c0), EC 2.A.1.6.-
   H+ [extracellular space] + BET [extracellular space] <=> H+ [cytosol] + BET [cytosol]
   Genes: (REF_Candidatus_Syntrophocurvum_alkaliphilum_rast.CDS.785 and REF_Candidatus_Syntrophocurvum_alkaliphilum_rast.CDS.1816 and REF_Candidatus_Syntrophocurvum_alkaliphilum_rast.CDS.2083 and REF_Candidatus_Syntrophocurvum_alkaliphilum_rast.CDS.1816_mRNA and REF_Candidatus_Syntrophocurvum_alkaliphilum_rast.CDS.2083_mRNA and REF_Candidatus_Syntrophocurvum_alkaliphilum_rast.CDS.785_mRNA) or (REF_Candidatus_Syntrophocurvum_alkaliphilum_rast.CDS.2070_mRNA and REF_Candidatus_Syntrophocurvum_alkaliphilum_rast.CDS.2070) or (REF_Candidatus_Syntrophocurvum_alkaliphilum_rast.CDS.1141_mRNA and REF_Candidatus_Syntrophocurvum_alkaliphilum_rast.CDS.1141)

24. nonpolar-amino-acid-transporting ATPase (rxn05165_c0), EC 3.6.3.22
   H2O [cytosol] + ATP [cytosol] + L-Proline [extracellular space] => ADP [cytosol] + Phosphate [cytosol] + H+ [cytosol] + L-Proline [cytosol]
   Genes: REF_Candidatus_Syntrophocurvum_alkaliphilum_rast.CDS.442 and REF_Candidatus_Syntrophocurvum_alkaliphilum_rast.CDS.1680 and REF_Candidatus_Syntrophocurvum_alkaliphilum_rast.CDS.1681

25. arsenobetaine transport in via ABC system (rxn05504_c0)
   H2O [cytosol] + ATP [cytosol] + ARSENOBETAINE [extracellular space] => ADP [cytosol] + Phosphate [cytosol] + H+ [cytosol] + ARSENOBETAINE [cytosol]
   Genes: REF_Candidatus_Syntrophocurvum_alkaliphilum_rast.CDS.1562 and REF_Candidatus_Syntrophocurvum_alkaliphilum_rast.CDS.1586 and REF_Candidatus_Syntrophocurvum_alkaliphilum_rast.CDS.1708_mRNA and REF_Candidatus_Syntrophocurvum_alkaliphilum_rast.CDS.1824_mRNA and REF_Candidatus_Syntrophocurvum_alkaliphilum_rast.CDS.1824 and REF_Candidatus_Syntrophocurvum_alkaliphilum_rast.CDS.1708 and REF_Candidatus_Syntrophocurvum_alkaliphilum_rast.CDS.1586_mRNA and REF_Candidatus_Syntrophocurvum_alkaliphilum_rast.CDS.1562_mRNA

26. oligopeptide-transporting ATPase (rxn05544_c0), EC 3.6.3.23
   H2O [cytosol] + ATP [cytosol] + Ala-Leu [extracellular space] => ADP [cytosol] + Phosphate [cytosol] + H+ [cytosol] + Ala-Leu [cytosol]
   Genes: REF_Candidatus_Syntrophocurvum_alkaliphilum_rast.CDS.1587_mRNA and REF_Candidatus_Syntrophocurvum_alkaliphilum_rast.CDS.1587

27. oligopeptide-transporting ATPase (rxn05537_c0), EC 3.6.3.23
   H2O [cytosol] + ATP [cytosol] + gly-asp-L [extracellular space] => ADP [cytosol] + Phosphate [cytosol] + H+ [cytosol] + gly-asp-L [cytosol]
   Genes: REF_Candidatus_Syntrophocurvum_alkaliphilum_rast.CDS.1587_mRNA and REF_Candidatus_Syntrophocurvum_alkaliphilum_rast.CDS.1587

28. phosphate transport in/out via three Na+ symporter (rxn05313_c0), EC 2.A.58.-.-
   Phosphate [extracellular space] + 3 Na+ [extracellular space] => Phosphate [cytosol] + 3 Na+ [cytosol]
   Genes: REF_Candidatus_Syntrophocurvum_alkaliphilum_rast.CDS.1645_mRNA and REF_Candidatus_Syntrophocurvum_alkaliphilum_rast.CDS.1645

29. Dipeptide transport via ABC system (gly-pro-L) (rxn05538_c0), EC 3.A.1.5.-
   H2O [cytosol] + ATP [cytosol] + gly-pro-L [extracellular space] => ADP [cytosol] + Phosphate [cytosol] + H+ [cytosol] + gly-pro-L [cytosol]
   Genes: REF_Candidatus_Syntrophocurvum_alkaliphilum_rast.CDS.1587_mRNA and REF_Candidatus_Syntrophocurvum_alkaliphilum_rast.CDS.1587

30. Gly-Leu ABC transporters (rxn12849_c0), EC 3.A.1.5.-
   H2O [cytosol] + ATP [cytosol] + Gly-Leu [extracellular space] => ADP [cytosol] + Phosphate [cytosol] + H+ [cytosol] + Gly-Leu [cytosol]
   Genes: REF_Candidatus_Syntrophocurvum_alkaliphilum_rast.CDS.1587_mRNA and REF_Candidatus_Syntrophocurvum_alkaliphilum_rast.CDS.1587

31. Biotin ABC transporter (rxn05223_c0)
   H2O [cytosol] + ATP [cytosol] + BIOT [extracellular space] => ADP [cytosol] + Phosphate [cytosol] + H+ [cytosol] + BIOT [cytosol]
   Genes: REF_Candidatus_Syntrophocurvum_alkaliphilum_rast.CDS.1914_mRNA and REF_Candidatus_Syntrophocurvum_alkaliphilum_rast.CDS.1914

32. ABC-type manganese permease complex (rxn05149_c0), EC 3.6.3.35
   H2O [cytosol] + ATP [cytosol] + Mn2+ [extracellular space] => ADP [cytosol] + Phosphate [cytosol] + Mn2+ [cytosol] + H+ [cytosol]
   Genes: REF_Candidatus_Syntrophocurvum_alkaliphilum_rast.CDS.814_mRNA and REF_Candidatus_Syntrophocurvum_alkaliphilum_rast.CDS.815 and REF_Candidatus_Syntrophocurvum_alkaliphilum_rast.CDS.813 and REF_Candidatus_Syntrophocurvum_alkaliphilum_rast.CDS.814 and REF_Candidatus_Syntrophocurvum_alkaliphilum_rast.CDS.815_mRNA and REF_Candidatus_Syntrophocurvum_alkaliphilum_rast.CDS.813_mRNA

33. Vitamin ABC transport (rxn05187_c0)
   H2O [cytosol] + ATP [cytosol] + Vitamin B12 [extracellular space] => ADP [cytosol] + Phosphate [cytosol] + H+ [cytosol] + Vitamin B12 [cytosol]
   Genes: REF_Candidatus_Syntrophocurvum_alkaliphilum_rast.CDS.858 and REF_Candidatus_Syntrophocurvum_alkaliphilum_rast.CDS.859 and REF_Candidatus_Syntrophocurvum_alkaliphilum_rast.CDS.858_mRNA and REF_Candidatus_Syntrophocurvum_alkaliphilum_rast.CDS.857 and REF_Candidatus_Syntrophocurvum_alkaliphilum_rast.CDS.857_mRNA

34. Dipeptide transport via ABC system (gly-glu) (rxn05534_c0)
   H2O [cytosol] + ATP [cytosol] + gly-glu-L [extracellular space] => ADP [cytosol] + Phosphate [cytosol] + H+ [cytosol] + gly-glu-L [cytosol]
   Genes: REF_Candidatus_Syntrophocurvum_alkaliphilum_rast.CDS.1587_mRNA and REF_Candidatus_Syntrophocurvum_alkaliphilum_rast.CDS.1587

35. oligopeptide-transporting ATPase (rxn05540_c0), EC 3.6.3.23
   H2O [cytosol] + ATP [cytosol] + Ala-Gln [extracellular space] => ADP [cytosol] + Phosphate [cytosol] + H+ [cytosol] + Ala-Gln [cytosol]
   Genes: REF_Candidatus_Syntrophocurvum_alkaliphilum_rast.CDS.1587_mRNA and REF_Candidatus_Syntrophocurvum_alkaliphilum_rast.CDS.1587

36. Dipeptide transport via ABC system (met-ala) (rxn05536_c0), EC 3.A.1.5.-
   H2O [cytosol] + ATP [cytosol] + met-L-ala-L [extracellular space] => ADP [cytosol] + Phosphate [cytosol] + H+ [cytosol] + met-L-ala-L [cytosol]
   Genes: REF_Candidatus_Syntrophocurvum_alkaliphilum_rast.CDS.1587_mRNA and REF_Candidatus_Syntrophocurvum_alkaliphilum_rast.CDS.1587

37. Dipeptide transport via ABC system (gly-asn) (rxn05546_c0), EC 3.A.1.5.-
   H2O [cytosol] + ATP [cytosol] + gly-asn-L [extracellular space] => ADP [cytosol] + Phosphate [cytosol] + H+ [cytosol] + gly-asn-L [cytosol]
   Genes: REF_Candidatus_Syntrophocurvum_alkaliphilum_rast.CDS.1587_mRNA and REF_Candidatus_Syntrophocurvum_alkaliphilum_rast.CDS.1587

38. oligopeptide-transporting ATPase (rxn05543_c0), EC 3.6.3.23
   H2O [cytosol] + ATP [cytosol] + Ala-His [extracellular space] => ADP [cytosol] + Phosphate [cytosol] + H+ [cytosol] + Ala-His [cytosol]
   Genes: REF_Candidatus_Syntrophocurvum_alkaliphilum_rast.CDS.1587_mRNA and REF_Candidatus_Syntrophocurvum_alkaliphilum_rast.CDS.1587

39. Zn2+:proton symport (rxn43657_c0)
   Zn2+ [extracellular space] + H+ [extracellular space] => Zn2+ [cytosol] + H+ [cytosol]
   Genes: REF_Candidatus_Syntrophocurvum_alkaliphilum_rast.CDS.671_mRNA and REF_Candidatus_Syntrophocurvum_alkaliphilum_rast.CDS.671

40. Tetrathionate transport in via proton symport (rxn05730_c0)
   H+ [extracellular space] + Tetrathionate [extracellular space] <=> H+ [cytosol] + Tetrathionate [cytosol]

41. TrnRxn_cpd03662 (rxn39175_c0)
   n-Butanol [cytosol] <=> n-Butanol [extracellular space]

42. D-lactate transport via proton symport (periplasm) (rxn08350_c0)
   H+ [extracellular space] + D-Lactate [extracellular space] <=> H+ [cytosol] + D-Lactate [cytosol]

43. nitrite transport in via proton symport, reversible (rxn05625_c0)
   H+ [extracellular space] + Nitrite [extracellular space] => Nitrite [cytosol] + H+ [cytosol]

44. AMP transport in/out via proton symport (rxn05497_c0)
   AMP [extracellular space] + H+ [extracellular space] => AMP [cytosol] + H+ [cytosol]

45. isocitrate transport in via Mg complex (rxn05589_c0)
   H+ [extracellular space] + Mg [extracellular space] + Isocitrate [extracellular space] => H+ [cytosol] + Mg [cytosol] + Isocitrate [cytosol]

46. folate transport via proton simport (rxn05255_c0)
   H+ [extracellular space] + Folate [extracellular space] => H+ [cytosol] + Folate [cytosol]